Synthesis and degradation of ketone bodies in Bacillus amyloliquefaciens (strain ATCC 23350 / DSM 7 / BCRC 11601 / NBRC 15535 / NRRL B-14393)
Subsystem of Path2Models BMID000000141867, a genome-scale metabolic model of Bacillus amyloliquefaciens (strain ATCC 23350 / DSM 7 / BCRC 11601 / NBRC 15535 / NRRL B-14393). It holds 4 reactions and 6 genes.
The model assigns no subsystems; reactions are grouped by the KEGG pathway of their KEGG reaction, so a group may be only a fragment of its pathway. Arrows are two-way because the pipeline did not curate directions.

1. (R)-3-Hydroxybutanoate:NAD+ oxidoreductase (MNXR943_i), EC 1.1.1.30
   (R)-3-hydroxybutanoate + NAD(+) ⇌ H(+) + NADH(2-) + acetoacetate  (intracellular)
   Genes: BAMF_1916

2. (S)-3-hydroxy-3-methylglutaryl-CoA acetoacetate-lyase (acetyl-CoA-forming) (MNXR2984_i), EC 4.1.3.4
   acetoacetate + acetyl-CoA(4-) ⇌ (3S)-3-hydroxy-3-methylglutaryl-CoA(5-)  (intracellular)
   Genes: BAMF_1930

3. succinyl-CoA:acetoacetate CoA-transferase (MNXR3946_i), EC 2.8.3.5
   acetoacetate + succinyl-CoA(5-) ⇌ acetoacetyl-CoA(4-) + succinate(2-)  (intracellular)
   Genes: BAMF_1917 or BAMF_1918

4. Acetyl-CoA:acetyl-CoA C-acetyltransferase (MNXR341_i), EC 2.3.1.16, 2.3.1.9
   CoA + acetoacetyl-CoA(4-) ⇌ 2 acetyl-CoA(4-)  (intracellular)
   Genes: BAMF_1122 or BAMF_2315